One subsystem of AGORA2 Escherichia coli KTE129, a genome-scale metabolic model of Escherichia coli KTE129, version 2.01: 23 reactions and 22 genes.

1. Carbamoyl-Phosphate Synthase (Glutamine-Hydrolysing), EC 6.3.5.5
   2 ATP + L-glutamine + Water + Bicarbonate → 2 ADP + Carbamoyl phosphate + L-glutamate + 2 proton + hydrogenphosphate  (cytosol)
   Genes: 1169384.3.4935_4.peg or 1169384.3.4936_1.peg

2. aspartate carbamoyltransferase, EC 2.1.3.2
   L-aspartate + Carbamoyl phosphate → N-Carbamoyl-L-aspartate + proton + hydrogenphosphate  (cytosol)
   Genes: 1169384.3.4692_5.peg

3. Dihydroorotase, EC 3.5.2.3
   (S)-dihydroorotate + Water ⇌ N-Carbamoyl-L-aspartate + proton  (cytosol)
   Genes: 1169384.3.1107_6.peg

4. CTP Synthase (Glutamine), EC 6.3.4.2
   ATP + L-glutamine + Water + UTP → ADP + CTP + L-glutamate + 2 proton + hydrogenphosphate  (cytosol)
   Genes: 1169384.3.2985_19.peg

5. dihydoorotic acid dehydrogenase (quinone8), EC 1.3.5.2
   (S)-dihydroorotate + Ubiquinone-8 → Orotate + Ubiquinol-8  (cytosol)
   Genes: 1169384.3.995_7.peg

6. Orotidine-5-phosphate pyrophosphate phosphoribosyltransferase, EC 2.4.2.10
   Orotate + 5-Phospho-alpha-D-ribose 1-diphosphate → Orotidine 5-phosphate + Diphosphate  (cytosol)
   Genes: 1169384.3.3964_13.peg

7. Orotidine-5-Phosphate Decarboxylase, EC 4.1.1.23
   proton + Orotidine 5-phosphate → Carbon dioxide + UMP  (cytosol)
   Genes: 1169384.3.1328_14.peg

8. dihydroorotic acid (menaquinone-8), EC 1.3.5.2
   (S)-dihydroorotate + Menaquinone 8 → Menaquinol 8 + Orotate  (cytosol)
   Genes: 1169384.3.995_7.peg

9. Uridine Kinase (ATP:Uridine), EC 2.7.1.213, 2.7.1.48
   ATP + Uridine → ADP + proton + UMP  (cytosol)
   Genes: WIS_RS13745 or WP_001538935.1 or (WP_000808354.1 or WIS_RS10115)

10. cytidine kinase (dCTP:Cytidine), EC 2.7.1.48
   Cytidine + dCTP → CMP + dCDP + proton  (cytosol)
   Genes: WIS_RS13745 or (WP_000808354.1 or WIS_RS10115)

11. cytidine kinase (dUTP:Cytidine), EC 2.7.1.48
   Cytidine + dUTP → CMP + dUDP + proton  (cytosol)
   Genes: WIS_RS13745 or (WP_000808354.1 or WIS_RS10115)

12. cytidine kinase (dATP:Cytidine), EC 2.7.1.48
   Cytidine + dATP → CMP + dADP + proton  (cytosol)
   Genes: WIS_RS13745 or (WIS_RS10115 or WP_000808354.1)

13. cytidine kinase (dGTP:Cytidine), EC 2.7.1.48
   Cytidine + dGTP → CMP + dGDP + proton  (cytosol)
   Genes: WIS_RS13745 or (WIS_RS10115 or WP_000808354.1)

14. cytidine kinase (dTTP:Cytidine), EC 2.7.1.48
   Cytidine + dTTP → CMP + dTDP + proton  (cytosol)
   Genes: WIS_RS13745 or (WP_000808354.1 or WIS_RS10115)

15. uridine kinase (GTP:Uridine), EC 2.7.1.48
   GTP + Uridine → GDP + proton + UMP  (cytosol)
   Genes: WIS_RS13745 or WP_001538935.1 or (WP_000808354.1 or WIS_RS10115)

16. uridine kinase (ITP:Uridine), EC 2.7.1.48
   ITP(3-) + Uridine → proton + IDP(3-) + UMP  (cytosol)
   Genes: WIS_RS13745 or WP_001538935.1 or (WP_000808354.1 or WIS_RS10115)

17. uridine kinase (UTP:Uridine), EC 2.7.1.48
   Uridine + UTP → proton + UDP + UMP  (cytosol)
   Genes: WIS_RS13745 or (WIS_RS10115 or WP_000808354.1)

18. uridine kinase (dCTP:Uridine), EC 2.7.1.48
   dCTP + Uridine → dCDP + proton + UMP  (cytosol)
   Genes: WIS_RS13745 or (WIS_RS10115 or WP_000808354.1)

19. uridine kinase (dUTP:Uridine), EC 2.7.1.48
   dUTP + Uridine → dUDP + proton + UMP  (cytosol)
   Genes: WIS_RS13745 or (WIS_RS10115 or WP_000808354.1)

20. uridine kinase (dATP:Uridine), EC 2.7.1.48
   dATP + Uridine → dADP + proton + UMP  (cytosol)
   Genes: WIS_RS13745 or (WP_000808354.1 or WIS_RS10115)

21. uridine kinase (dGTP:Uridine), EC 2.7.1.48
   dGTP + Uridine → dGDP + proton + UMP  (cytosol)
   Genes: WIS_RS13745 or (WP_000808354.1 or WIS_RS10115)

22. uridine kinase (dTTP:Uridine), EC 2.7.1.48
   dTTP + Uridine → dTDP + proton + UMP  (cytosol)
   Genes: WIS_RS13745 or (WP_000808354.1 or WIS_RS10115)

23. yUMP synthetase, EC 4.2.1.70
   alpha-D-Ribose 5-phosphate + uracil ⇌ Water + Pseudouridine 5-phosphate  (cytosol)
   Genes: (WIS_RS12505 and WIS_RS08030) or (WIS_RS18265 and (WIS_RS10990 or WP_000079112.1) and WIS_RS18845 and (WIS_RS19105 or WP_000846326.1) and WIS_RS00880 and WIS_RS13195)

Subsystem: Pyrimidine synthesis